GCF_000311745_Av (hariszaf/metabolic_toy_model): genome-scale metabolic model of an organism or community that the file does not name
File GCF_000311745_Av.xml in the GitHub repository hariszaf/metabolic_toy_model.

The model has 1262 reactions, 893 metabolites and 425 genes. Metabolites by compartment: cytosol 607, extracellular space 154, periplasm 132.
The model file names no subsystems; reactions are grouped by the subsystem or pathway that their identifiers have in BiGG, VMH, KEGG or MetaCyc, so a group may be only a fragment of its pathway.

Subsystems (reactions, genes):
- Reactions with no subsystem: 158, 5
- Transport: 107, 101
- Transport, Inner Membrane: 95, 27
- Alternate Carbon Metabolism: 87, 51
- Glycerophospholipid metabolism: 80, 8
- Cofactor and Prosthetic Group Biosynthesis: 71, 39
- Nucleotide Salvage Pathway: 65, 35
- Nucleotide Metabolism: 36, 9
- Transport, extracellular: 34, 23
- Transport, Outer Membrane Porin: 33, 0
- Glycolysis / Gluconeogenesis: 23, 24
- Cell Envelope Biosynthesis: 22, 15
- Membrane Lipid Metabolism: 21, 3
- Purine and Pyrimidine Biosynthesis: 21, 19
- Inorganic Ion Transport and Metabolism: 20, 10
- Pyrimidine metabolism: 19, 6
- Amino Acid Metabolism: 14, 5
- Pentose phosphate pathway: 13, 14
- Murein Recycling: 12, 7
- Cofactor and Prosthetic Group Metabolism: 12, 8
- ATP-driven transport: 12, 10
- Butanoate metabolism: 11, 6
- Arginine and proline metabolism: 11, 8
- Pyruvate metabolism: 11, 17
- Exchange and demand reactions: 10, 0
- Secondary transporters: 10, 8
- Methionine Metabolism: 9, 6
- Cysteine Metabolism: 8, 5
- Oxidative Phosphorylation: 8, 6
- Tyrosine, Tryptophan, and Phenylalanine Metabolism: 8, 7
- Valine, leucine, and isoleucine metabolism: 8, 4
- Fructose and mannose metabolism: 7, 4
- Citric Acid Cycle: 7, 4
- Purine metabolism: 7, 4
- Starch and sucrose metabolism: 7, 2
- Murein Biosynthesis: 7, 5
- Alanine and Aspartate Metabolism: 6, 7
- Nitrogen metabolism: 6, 3
- Folate Metabolism: 6, 4
- Glycine and Serine Metabolism: 6, 10
- Metabolite Repair: 6, 1
- Transport, Outer Membrane: 5, 0
- 4 hydroxyphenylacetate catabolism: 5, 1
- Lipids: 5, 2
- Fatty Acid Degradation: 5, 2
- Aromatic Compound degradation: 5, 1
- Alternate Carbon and Nitrogen source, Amines and Polyamines Metabolism: 5, 0
- Glutamate metabolism: 5, 5
- Amino acids and related molecules: 5, 3
- Methylglyoxal Metabolism: 4, 3
- Carbohydrates and related molecules: 4, 1
- Nucleotides and nucleic acids: 3, 2
- Sulfur metabolism: 3, 0
- Carbohydrate Metabolism: 3, 4
- Phenylalanine, tyrosine and tryptophan biosynthesis: 3, 1
- Galactose metabolism: 3, 3
- Valine, leucine and isoleucine degradation: 3, 4
- Oxidoreduction of electron transfer metabolites: 3, 3
- Terpenoid backbone biosynthesis: 3, 2
- Glyoxylate Metabolism: 3, 2
- Lipid Metabolism: 3, 3
- Glyoxylate and dicarboxylate metabolism: 3, 2
- Anaplerotic Reactions: 3, 2
- NAD Metabolism: 3, 2
- Central Metabolism: 3, 2
- Alternate Carbon and Nitrogen source, D Amino acids Metabolism: 2, 0
- Aromatic Acid Breakdown: 2, 2
- Glycine, serine and threonine metabolism: 2, 1
- Redox Metabolism: 2, 1
- Aromatic Compounds Degradation, Phenylacetyl CoA Catabolom: 2, 1
- Membrane bioenergetics: 2, 2
- Threonine and Lysine Metabolism: 2, 2
- Riboflavin metabolism: 2, 1
- Energy Production and Conversion: 2, 1
- Transport of unknown mechanism: 2, 0
- Tyrosine metabolism: 2, 1
- Biomass and maintenance functions: 2, 1
- Aminosugar metabolism: 2, 2
- Alternate Carbon: 1, 1
- Alternate Carbon and Nitrogen source, Dipeptide Metabolism: 1, 0
- Urea cycle and metabolism of amino groups: 1, 0
- Cofactor and Prosthetic Group Biosynthesis, Thiamine Metabolism: 1, 0
- Nucleotides: 1, 1
- Coenzymes and prosthetic groups: 1, 1
- IMP Biosynthesis: 1, 1
- Folate biosynthesis: 1, 0
- Energy Metabolism: 1, 1
- Methane metabolism: 1, 2
- Iron uptake and metabolism: 1, 0
- One carbon pool by folate: 1, 1
- Cholesterol metabolism: 1, 1
- Mannan Metabolism: 1, 0
- Glycerolipid metabolism: 1, 1
- Nitrite metabolism: 1, 1
- Teichoic acid biosynthesis: 1, 1
- Citrate cycle (TCA cycle): 1, 1
- Cysteine and methionine metabolism: 1, 1
- Nicotinate and nicotinamide metabolism: 1, 1
- Other: 1, 0
- Stickland Reaction: 1, 0
- Ubiquinone and other terpenoid-quinone biosynthesis: 1, 0
- D-Arginine and D-ornithine metabolism: 1, 1
- Vitamins and Cofactor Biosynthesis: 1, 1
- CoA Biosynthesis: 1, 1
- Histidine metabolism: 1, 1
- Translation: 1, 0
- PEP-dependent transporter: 1, 1
- Phosphate and sulfur: 1, 0
- Amino sugar and nucleotide sugar metabolism: 1, 1
- Channel-type facilitator: 1, 2

Biomass reaction Biomass reaction: 0.000223 10-Formyltetrahydrofolate + 0.513689 L-Alanine + 0.000223 S-Adenosyl-L-methionine + 0.295792 L-Arginine + 0.241055 L-Asparagine + 0.241055 L-Aspartate + 54.1248 ATP + 0.005205 Calcium + 0.005205 Chloride + 0.000576 Coenzyme A + 0.0001 Co2+ + 0.133508 CTP + 0.000709 Copper + 0.09158 L-Cysteine + 0.026166 DATP + 0.027017 DCTP + 0.027017 DGTP + 0.026166 DTTP + 0.000223 Flavin adenine dinucleotide oxidized + 0.006715 Fe2+ + 0.007808 Iron (Fe3+) + 0.26316 L-Glutamine + 0.26316 L-Glutamate + 0.612638 Glycine + 0.215096 GTP + 48.6015 H2O + 0.094738 L-Histidine + 0.290529 L-Isoleucine + 0.195193 Potassium + 0.450531 L-Leucine + 0.343161 L-Lysine + 0.153686 L-Methionine + 0.008675 Magnesium + 0.000223 5,10-Methylenetetrahydrofolate + 0.000691 Manganese + 0.0001 Menaquinol 8 + 0.001831 Nicotinamide adenine dinucleotide + 0.000447 Nicotinamide adenine dinucleotide phosphate + 0.185265 L-Phenylalanine + 0.221055 L-Proline + 0.000223 Pyridoxal 5'-phosphate + 0.000223 Riboflavin C17H20N4O6 + 0.215792 L-Serine + 0.004338 Sulfate + 0.000223 5,6,7,8-Tetrahydrofolate + 0.000223 Thiamine diphosphate + 0.253687 L-Threonine + 0.056843 L-Tryptophan + 0.137896 L-Tyrosine + 0.1 Undecaprenyl-diphospho-N-acetylmuramoyl-(N-acetylglucosamine)-L-ala-D-glu-meso-2,6-diaminopimeloyl-D-ala-D-ala + 0.144104 UTP + 0.423162 L-Valine + 0.000341 Zinc => 53.95 ADP + 53.95 H+ + 53.9457 Phosphate + 0.773903 Diphosphate